modelSCE_galactosidase (edkerk/pcSecYeastSpecies): Reactions with no subsystem (part 13 of 120)
Organism: Saccharomyces cerevisiae S288C
21264 reactions and 874 genes.

reaction | equation | compartment | EC | gene rule | PMID
ceramide-1 hydroxylase (26C) | H+ + NADPH + oxygen + ceramide-1 (C26) → NADP(+) + H2O + ceramide-2' (C26) | endoplasmic reticulum | - | SCS7 | -
dihydroceramidase | ceramide-1 (C26) → sphinganine + cerotic acid | endoplasmic reticulum | - | YDC1 | -
dihydroceramidase | sphinganine + cerotic acid → ceramide-1 (C26) | endoplasmic reticulum | - | YDC1 | -
phytoceramidase | phytosphingosine + cerotic acid → ceramide-2 (C26) | endoplasmic reticulum | - | DIT2 | -
dihydroceramidase | ceramide-2 (C26) → phytosphingosine + cerotic acid | endoplasmic reticulum | - | YDC1 | -
ceramide-2 synthase (24C) | tetracosanoyl-CoA + phytosphingosine → H+ + coenzyme A + ceramide-2 (C24) | endoplasmic reticulum | - | LAG1 and LIP1 | -
ceramide-2 synthase (24C) | tetracosanoyl-CoA + phytosphingosine → H+ + coenzyme A + ceramide-2 (C24) | endoplasmic reticulum | - | LAC1 and LIP1 | -
ceramide-2 synthase (26C) | hexacosanoyl-CoA + phytosphingosine → H+ + coenzyme A + ceramide-2 (C26) | endoplasmic reticulum | - | LAG1 and LIP1 | -
ceramide-2 synthase (26C) | hexacosanoyl-CoA + phytosphingosine → H+ + coenzyme A + ceramide-2 (C26) | endoplasmic reticulum | - | LAC1 and LIP1 | -
sphingolipid long chain base kinase (phytosphingosine) | phytosphingosine + ATP → H+ + phytosphingosine 1-phosphate + ADP | endoplasmic reticulum | - | LCB5 | -
Phytosphingosine phosphate lyase | phytosphingosine 1-phosphate → 2-hydroxyhexadecanal + O-phosphoethanolamine | endoplasmic reticulum | - | DPL1 | -
sphingoid base-phosphate phosphatase (phytosphingosine 1-phosphate) | H2O + phytosphingosine 1-phosphate → phytosphingosine + phosphate | endoplasmic reticulum | - | LCB3 | -
sphingolipid long chain base kinase (phytosphingosine) | phytosphingosine + ATP → H+ + phytosphingosine 1-phosphate + ADP | endoplasmic reticulum | - | LCB4 | -
sphingoid base-phosphate phosphatase (phytosphingosine 1-phosphate) | H2O + phytosphingosine 1-phosphate → phytosphingosine + phosphate | endoplasmic reticulum | - | YSR3 | -
phytosphingosine synthesis | H+ + NADPH + sphinganine + oxygen → NADP(+) + H2O + phytosphingosine | endoplasmic reticulum | - | SUR2 | -
sphingolipid long chain base kinase (sphinganine) | sphinganine + ATP → H+ + sphinganine 1-phosphate + ADP | endoplasmic reticulum | - | LCB5 | -
sphinganine phosphate lyase | sphinganine 1-phosphate → O-phosphoethanolamine + hexadecanal | endoplasmic reticulum | - | DPL1 | -
sphingoid base-phosphate phosphatase (sphinganine 1-phosphatase) | H2O + sphinganine 1-phosphate → sphinganine + phosphate | endoplasmic reticulum | - | LCB3 | -
sphingolipid long chain base kinase (sphinganine) | sphinganine + ATP → H+ + sphinganine 1-phosphate + ADP | endoplasmic reticulum | - | LCB4 | -
sphingoid base-phosphate phosphatase (sphinganine 1-phosphatase) | H2O + sphinganine 1-phosphate → sphinganine + phosphate | endoplasmic reticulum | - | YSR3 | -
serine palmitotransferase | palmitoyl-CoA + L-serine → 3-ketosphinganine + coenzyme A + carbon dioxide | endoplasmic reticulum | - | LCB2 and LCB1 | -
Mannosyl-oligosaccharide glucosidase (EC 3.2.1.106) (Processing A-glucosidase I) (Glucosidase I) | H2O + G00009 → G00171 + D-glucose | endoplasmic reticulum | - | CWH41 | -
Glucosidase 2 subunit alpha (EC 3.2.1.84) (Alpha-glucosidase II subunit alpha) (Glucosidase II subunit alpha) (Reversal of TOR2 lethality protein 2) | H2O + G00010 → D-glucose + G00011 | endoplasmic reticulum | - | ROT2 | -
YBR004C GPI G6 M9 ERAD misfold sec Kar2p complex | 11 H2O + 11 ATP + YBR004C_GPI_G6_M9 → 11 H+ + 11 phosphate + 11 ADP + YBR004C_GPI_G6_M9_misf | endoplasmic reticulum | - | - | -
YBR004C GPI G6 M9 ERAD2B | YBR004C_GPI_G6_M9_misf → YBR004C_GPI_G6_M9_misf_G1 | endoplasmic reticulum | - | - | -
YBR004C_GPI_G6_M9_ER demanosylation_s_ERAD3A_sec_Mns1p_complex | 2 H2O + YBR004C_GPI_G6_M9_misf_G1 → 2 D-mannose + YBR004C_GPI_G6_M9_misf_G2 | endoplasmic reticulum | - | - | -
YBR004C_GPI_G6_M9_ERNG_FL_NG_Htm1p_Pdi1P complex ER demanosylation | 2 H2O + YBR004C_GPI_G6_M9_misf_G2 → 2 D-mannose + YBR004C_GPI_G6_M9_misf_G3 | endoplasmic reticulum | - | - | -
YBR004C GPI G6 M9 GPImisfoldII | H2O + YBR004C_GPI_G6_M9_misf_G3 → 6-O-2-O-alpha-D-mannosyl-(1-2)-{alpha-D-mannosyl-2-O-((2-aminoethyl)phosphoryl)-(1-2)-alpha-D-mannosyl-(1-6)-2-O-((2-aminoethyl)phosphoryl)-alpha-D-mannosyl-(1-4)-alpha-D-glucosaminyl}-O-inositol-P-ceramide C (C26) + YBR004C_GPI_G6_M9_misf_G4 | endoplasmic reticulum | - | - | -
YBR004C GPI G6 M9 sec Cue1p Ubc6p Ubc7p Hrd1p Hrd3p Der1p complex | YBR004C_GPI_G6_M9_misf_G4 → YBR004C_GPI_G6_M9_misf_G5 | endoplasmic reticulum | - | - | -
YBR004C GPI G6 M9 ERADM2 sec Cue1p Ubc6p Ubc7p Doa10p complex | YBR004C_GPI_G6_M9_misf_G4 → YBR004C_GPI_G6_M9_misf_G5 | endoplasmic reticulum | - | - | -
YBR004C GPI G6 M9 cycle accumulation | YBR004C_GPI_G6_M9_misf → YBR004C_GPI_G6_M9_misf2 | endoplasmic reticulum | - | - | -
YBR004C GPI G6 M9 cycle accumulation sec acc kar2p complex | 110 H2O + 110 ATP + YBR004C_GPI_G6_M9_misf2 → 110 H+ + 110 phosphate + 110 ADP + YBR004C_GPI_G6_M9_misfolding_acc | endoplasmic reticulum | - | - | -
YDR437W_GPI_the lipid moiety is further changed to ceramide consisting of PHS with a hydroxy-C26 fatty acid_Cwh43p_Gpi7p_Mcd4p_complex | ceramide-3 (C26) + YDR437W_GPI_G4 → diglyceride (1-26:0, 2-16:0) + YDR437W_GPI_G5 | endoplasmic reticulum | - | - | -
YDR437W_GPI_removes a PEtN on the second mannose_Ted1p | H2O + YDR437W_GPI_G5 → O-phosphoethanolamine + YDR437W_GPI_G6 | endoplasmic reticulum | - | - | -
YGL142C_GPI_the lipid moiety is further changed to ceramide consisting of PHS with a hydroxy-C26 fatty acid_Cwh43p_Gpi7p_Mcd4p_complex | ceramide-3 (C26) + YGL142C_GPI_G4 → diglyceride (1-26:0, 2-16:0) + YGL142C_GPI_G5 | endoplasmic reticulum | - | - | -
YGL142C_GPI_removes a PEtN on the second mannose_Ted1p | H2O + YGL142C_GPI_G5 → O-phosphoethanolamine + YGL142C_GPI_G6 | endoplasmic reticulum | - | - | -
YGR216C_GPI_the lipid moiety is further changed to ceramide consisting of PHS with a hydroxy-C26 fatty acid_Cwh43p_Gpi7p_Mcd4p_complex | ceramide-3 (C26) + YGR216C_GPI_G4 → diglyceride (1-26:0, 2-16:0) + YGR216C_GPI_G5 | endoplasmic reticulum | - | - | -
YGR216C_GPI_removes a PEtN on the second mannose_Ted1p | H2O + YGR216C_GPI_G5 → O-phosphoethanolamine + YGR216C_GPI_G6 | endoplasmic reticulum | - | - | -
YJL062W_GPI_the lipid moiety is further changed to ceramide consisting of PHS with a hydroxy-C26 fatty acid_Cwh43p_Gpi7p_Mcd4p_complex | ceramide-3 (C26) + YJL062W_GPI_G4 → diglyceride (1-26:0, 2-16:0) + YJL062W_GPI_G5 | endoplasmic reticulum | - | - | -
YJL062W_GPI_removes a PEtN on the second mannose_Ted1p | H2O + YJL062W_GPI_G5 → O-phosphoethanolamine + YJL062W_GPI_G6 | endoplasmic reticulum | - | - | -
YJL091C_GPI_the lipid moiety is further changed to ceramide consisting of PHS with a hydroxy-C26 fatty acid_Cwh43p_Gpi7p_Mcd4p_complex | ceramide-3 (C26) + YJL091C_GPI_G4 → diglyceride (1-26:0, 2-16:0) + YJL091C_GPI_G5 | endoplasmic reticulum | - | - | -
YJL091C_GPI_removes a PEtN on the second mannose_Ted1p | H2O + YJL091C_GPI_G5 → O-phosphoethanolamine + YJL091C_GPI_G6 | endoplasmic reticulum | - | - | -
YJR013W_GPI_the lipid moiety is further changed to ceramide consisting of PHS with a hydroxy-C26 fatty acid_Cwh43p_Gpi7p_Mcd4p_complex | ceramide-3 (C26) + YJR013W_GPI_G4 → diglyceride (1-26:0, 2-16:0) + YJR013W_GPI_G5 | endoplasmic reticulum | - | - | -
YJR013W_GPI_removes a PEtN on the second mannose_Ted1p | H2O + YJR013W_GPI_G5 → O-phosphoethanolamine + YJR013W_GPI_G6 | endoplasmic reticulum | - | - | -
YKL165C_GPI_the lipid moiety is further changed to ceramide consisting of PHS with a hydroxy-C26 fatty acid_Cwh43p_Gpi7p_Mcd4p_complex | ceramide-3 (C26) + YKL165C_GPI_G4 → diglyceride (1-26:0, 2-16:0) + YKL165C_GPI_G5 | endoplasmic reticulum | - | - | -
YKL165C_GPI_removes a PEtN on the second mannose_Ted1p | H2O + YKL165C_GPI_G5 → O-phosphoethanolamine + YKL165C_GPI_G6 | endoplasmic reticulum | - | - | -
YLL031C_GPI_the lipid moiety is further changed to ceramide consisting of PHS with a hydroxy-C26 fatty acid_Cwh43p_Gpi7p_Mcd4p_complex | ceramide-3 (C26) + YLL031C_GPI_G4 → diglyceride (1-26:0, 2-16:0) + YLL031C_GPI_G5 | endoplasmic reticulum | - | - | -
YLL031C_GPI_removes a PEtN on the second mannose_Ted1p | H2O + YLL031C_GPI_G5 → O-phosphoethanolamine + YLL031C_GPI_G6 | endoplasmic reticulum | - | - | -
YMR006C_GPI_the lipid moiety is further changed to ceramide consisting of PHS with a hydroxy-C26 fatty acid_Cwh43p_Gpi7p_Mcd4p_complex | ceramide-3 (C26) + YMR006C_GPI_G4 → diglyceride (1-26:0, 2-16:0) + YMR006C_GPI_G5 | endoplasmic reticulum | - | - | -
YMR006C_GPI_removes a PEtN on the second mannose_Ted1p | H2O + YMR006C_GPI_G5 → O-phosphoethanolamine + YMR006C_GPI_G6 | endoplasmic reticulum | - | - | -
YMR008C_GPI_the lipid moiety is further changed to ceramide consisting of PHS with a hydroxy-C26 fatty acid_Cwh43p_Gpi7p_Mcd4p_complex | ceramide-3 (C26) + YMR008C_GPI_G4 → diglyceride (1-26:0, 2-16:0) + YMR008C_GPI_G5 | endoplasmic reticulum | - | - | -
YMR008C_GPI_removes a PEtN on the second mannose_Ted1p | H2O + YMR008C_GPI_G5 → O-phosphoethanolamine + YMR008C_GPI_G6 | endoplasmic reticulum | - | - | -
YNL038W_GPI_the lipid moiety is further changed to ceramide consisting of PHS with a hydroxy-C26 fatty acid_Cwh43p_Gpi7p_Mcd4p_complex | ceramide-3 (C26) + YNL038W_GPI_G4 → diglyceride (1-26:0, 2-16:0) + YNL038W_GPI_G5 | endoplasmic reticulum | - | - | -
YNL038W_GPI_removes a PEtN on the second mannose_Ted1p | H2O + YNL038W_GPI_G5 → O-phosphoethanolamine + YNL038W_GPI_G6 | endoplasmic reticulum | - | - | -
YOL011W_GPI_the lipid moiety is further changed to ceramide consisting of PHS with a hydroxy-C26 fatty acid_Cwh43p_Gpi7p_Mcd4p_complex | ceramide-3 (C26) + YOL011W_GPI_G4 → diglyceride (1-26:0, 2-16:0) + YOL011W_GPI_G5 | endoplasmic reticulum | - | - | -
YOL011W_GPI_removes a PEtN on the second mannose_Ted1p | H2O + YOL011W_GPI_G5 → O-phosphoethanolamine + YOL011W_GPI_G6 | endoplasmic reticulum | - | - | -
YOR149C_GPI_the lipid moiety is further changed to ceramide consisting of PHS with a hydroxy-C26 fatty acid_Cwh43p_Gpi7p_Mcd4p_complex | ceramide-3 (C26) + YOR149C_GPI_G4 → diglyceride (1-26:0, 2-16:0) + YOR149C_GPI_G5 | endoplasmic reticulum | - | - | -
YOR149C_GPI_removes a PEtN on the second mannose_Ted1p | H2O + YOR149C_GPI_G5 → O-phosphoethanolamine + YOR149C_GPI_G6 | endoplasmic reticulum | - | - | -
YPL076W_GPI_the lipid moiety is further changed to ceramide consisting of PHS with a hydroxy-C26 fatty acid_Cwh43p_Gpi7p_Mcd4p_complex | ceramide-3 (C26) + YPL076W_GPI_G4 → diglyceride (1-26:0, 2-16:0) + YPL076W_GPI_G5 | endoplasmic reticulum | - | - | -
YPL076W_GPI_removes a PEtN on the second mannose_Ted1p | H2O + YPL076W_GPI_G5 → O-phosphoethanolamine + YPL076W_GPI_G6 | endoplasmic reticulum | - | - | -
YPL175W_GPI_the lipid moiety is further changed to ceramide consisting of PHS with a hydroxy-C26 fatty acid_Cwh43p_Gpi7p_Mcd4p_complex | ceramide-3 (C26) + YPL175W_GPI_G4 → diglyceride (1-26:0, 2-16:0) + YPL175W_GPI_G5 | endoplasmic reticulum | - | - | -
YPL175W_GPI_removes a PEtN on the second mannose_Ted1p | H2O + YPL175W_GPI_G5 → O-phosphoethanolamine + YPL175W_GPI_G6 | endoplasmic reticulum | - | - | -
YCR017C_GPI_the lipid moiety is further changed to ceramide consisting of PHS with a hydroxy-C26 fatty acid_Cwh43p_Gpi7p_Mcd4p_complex | ceramide-3 (C26) + YCR017C_GPI_G4 → diglyceride (1-26:0, 2-16:0) + YCR017C_GPI_G5 | endoplasmic reticulum | - | - | -
YCR017C_GPI_removes a PEtN on the second mannose_Ted1p | H2O + YCR017C_GPI_G5 → O-phosphoethanolamine + YCR017C_GPI_G6 | endoplasmic reticulum | - | - | -
YDR331W_DSB_GPI_the lipid moiety is further changed to ceramide consisting of PHS with a hydroxy-C26 fatty acid_Cwh43p_Gpi7p_Mcd4p_complex | ceramide-3 (C26) + YDR331W_DSB_GPI_G4 → diglyceride (1-26:0, 2-16:0) + YDR331W_DSB_GPI_G5 | endoplasmic reticulum | - | - | -
YDR331W_DSB_GPI_removes a PEtN on the second mannose_Ted1p | H2O + YDR331W_DSB_GPI_G5 → O-phosphoethanolamine + YDR331W_DSB_GPI_G6 | endoplasmic reticulum | - | - | -
YDR434W_GPI_the lipid moiety is further changed to ceramide consisting of PHS with a hydroxy-C26 fatty acid_Cwh43p_Gpi7p_Mcd4p_complex | ceramide-3 (C26) + YDR434W_GPI_G4 → diglyceride (1-26:0, 2-16:0) + YDR434W_GPI_G5 | endoplasmic reticulum | - | - | -
YDR434W_GPI_removes a PEtN on the second mannose_Ted1p | H2O + YDR434W_GPI_G5 → O-phosphoethanolamine + YDR434W_GPI_G6 | endoplasmic reticulum | - | - | -
YFL025C_GPI_the lipid moiety is further changed to ceramide consisting of PHS with a hydroxy-C26 fatty acid_Cwh43p_Gpi7p_Mcd4p_complex | ceramide-3 (C26) + YFL025C_GPI_G4 → diglyceride (1-26:0, 2-16:0) + YFL025C_GPI_G5 | endoplasmic reticulum | - | - | -
YFL025C_GPI_removes a PEtN on the second mannose_Ted1p | H2O + YFL025C_GPI_G5 → O-phosphoethanolamine + YFL025C_GPI_G6 | endoplasmic reticulum | - | - | -
YHR188C_DSB_GPI_the lipid moiety is further changed to ceramide consisting of PHS with a hydroxy-C26 fatty acid_Cwh43p_Gpi7p_Mcd4p_complex | ceramide-3 (C26) + YHR188C_DSB_GPI_G4 → diglyceride (1-26:0, 2-16:0) + YHR188C_DSB_GPI_G5 | endoplasmic reticulum | - | - | -
YHR188C_DSB_GPI_removes a PEtN on the second mannose_Ted1p | H2O + YHR188C_DSB_GPI_G5 → O-phosphoethanolamine + YHR188C_DSB_GPI_G6 | endoplasmic reticulum | - | - | -
YLR088W_GPI_the lipid moiety is further changed to ceramide consisting of PHS with a hydroxy-C26 fatty acid_Cwh43p_Gpi7p_Mcd4p_complex | ceramide-3 (C26) + YLR088W_GPI_G4 → diglyceride (1-26:0, 2-16:0) + YLR088W_GPI_G5 | endoplasmic reticulum | - | - | -
YLR088W_GPI_removes a PEtN on the second mannose_Ted1p | H2O + YLR088W_GPI_G5 → O-phosphoethanolamine + YLR088W_GPI_G6 | endoplasmic reticulum | - | - | -
YLR459W_GPI_the lipid moiety is further changed to ceramide consisting of PHS with a hydroxy-C26 fatty acid_Cwh43p_Gpi7p_Mcd4p_complex | ceramide-3 (C26) + YLR459W_GPI_G4 → diglyceride (1-26:0, 2-16:0) + YLR459W_GPI_G5 | endoplasmic reticulum | - | - | -
YLR459W_GPI_removes a PEtN on the second mannose_Ted1p | H2O + YLR459W_GPI_G5 → O-phosphoethanolamine + YLR459W_GPI_G6 | endoplasmic reticulum | - | - | -
dummyER_DSB_GPI_the lipid moiety is further changed to ceramide consisting of PHS with a hydroxy-C26 fatty acid_Cwh43p_Gpi7p_Mcd4p_complex | 0.0197254 ceramide-3 (C26) + dummyER_DSB_GPI_G4 → 0.0197254 diglyceride (1-26:0, 2-16:0) + dummyER_DSB_GPI_G5 | endoplasmic reticulum | - | - | -
dummyER_DSB_GPI_removes a PEtN on the second mannose_Ted1p | 0.0197254 H2O + dummyER_DSB_GPI_G5 → 0.0197254 O-phosphoethanolamine + dummyER_DSB_GPI_G6 | endoplasmic reticulum | - | - | -
IPS phospholipase C | H2O + mannosylinositol phosphorylceramide A (C26) → ceramide-1 (C26) + mannose-1D-myo-inositol 1-phosphate | endoplasmic reticulum | - | ISC1 | -
IPS phospholipase C | H2O + mannosylinositol phosphorylceramide B' (C24) → ceramide-2' (C24) + mannose-1D-myo-inositol 1-phosphate | endoplasmic reticulum | - | ISC1 | -
IPS phospholipase C | H2O + mannosylinositol phosphorylceramide B' (C26) → ceramide-2' (C26) + mannose-1D-myo-inositol 1-phosphate | endoplasmic reticulum | - | ISC1 | -
IPS phospholipase C | H2O + mannosylinositol phosphorylceramide B (C24) → ceramide-2 (C24) + mannose-1D-myo-inositol 1-phosphate | endoplasmic reticulum | - | ISC1 | -
IPS phospholipase C | H2O + mannosylinositol phosphorylceramide B (C26) → ceramide-2 (C26) + mannose-1D-myo-inositol 1-phosphate | endoplasmic reticulum | - | ISC1 | -
IPS phospholipase C | H2O + mannosylinositol phosphorylceramide C (C24) → ceramide-3 (C24) + mannose-1D-myo-inositol 1-phosphate | endoplasmic reticulum | - | ISC1 | -
IPS phospholipase C | H2O + mannosylinositol phosphorylceramide C (C26) → ceramide-3 (C26) + mannose-1D-myo-inositol 1-phosphate | endoplasmic reticulum | - | ISC1 | -
IPS phospholipase C | H2O + mannosylinositol phosphorylceramide D (C24) → ceramide-4 (C24) + mannose-1D-myo-inositol 1-phosphate | endoplasmic reticulum | - | ISC1 | -
IPS phospholipase C | H2O + mannosylinositol phosphorylceramide D (C26) → ceramide-4 (C26) + mannose-1D-myo-inositol 1-phosphate | endoplasmic reticulum | - | ISC1 | -
IPS phospholipase C | H2O + inositol phosphomannosylinositol phosphoceramide A (C24) → ceramide-1 (C24) + mannose-(1D-myo-inositol 1-phosphate)2 | endoplasmic reticulum | - | ISC1 | -
IPS phospholipase C | H2O + inositol phosphomannosylinositol phosphoceramide A (C26) → ceramide-1 (C26) + mannose-(1D-myo-inositol 1-phosphate)2 | endoplasmic reticulum | - | ISC1 | -
IPS phospholipase C | H2O + inositol phosphomannosylinositol phosphoceramide B' (C24) → ceramide-2' (C24) + mannose-(1D-myo-inositol 1-phosphate)2 | endoplasmic reticulum | - | ISC1 | -
IPS phospholipase C | H2O + inositol phosphomannosylinositol phosphoceramide B' (C26) → ceramide-2' (C26) + mannose-(1D-myo-inositol 1-phosphate)2 | endoplasmic reticulum | - | ISC1 | -
IPS phospholipase C | H2O + inositol phosphomannosylinositol phosphoceramide B (C24) → ceramide-2 (C24) + mannose-(1D-myo-inositol 1-phosphate)2 | endoplasmic reticulum | - | ISC1 | -
IPS phospholipase C | H2O + inositol phosphomannosylinositol phosphoceramide B (C26) → ceramide-2 (C26) + mannose-(1D-myo-inositol 1-phosphate)2 | endoplasmic reticulum | - | ISC1 | -
IPS phospholipase C | H2O + inositol phosphomannosylinositol phosphoceramide C (C24) → ceramide-3 (C24) + mannose-(1D-myo-inositol 1-phosphate)2 | endoplasmic reticulum | - | ISC1 | -
IPS phospholipase C | H2O + inositol phosphomannosylinositol phosphoceramide C (C26) → ceramide-3 (C26) + mannose-(1D-myo-inositol 1-phosphate)2 | endoplasmic reticulum | - | ISC1 | -
IPS phospholipase C | H2O + inositol phosphomannosylinositol phosphoceramide D (C24) → ceramide-4 (C24) + mannose-(1D-myo-inositol 1-phosphate)2 | endoplasmic reticulum | - | ISC1 | -
IPS phospholipase C | H2O + inositol phosphomannosylinositol phosphoceramide D (C26) → ceramide-4 (C26) + mannose-(1D-myo-inositol 1-phosphate)2 | endoplasmic reticulum | - | ISC1 | -
IPS phospholipase C | H2O + inositol-P-ceramide A (C24) → 1D-myo-inositol 3-phosphate + ceramide-1 (C24) | mitochondrion | - | ISC1 | -
IPS phospholipase C | H2O + inositol-P-ceramide A (C26) → 1D-myo-inositol 3-phosphate + ceramide-1 (C26) | mitochondrion | - | ISC1 | -
IPS phospholipase C | H2O + inositol-P-ceramide B' (C24) → 1D-myo-inositol 3-phosphate + ceramide-2' (C24) | mitochondrion | - | ISC1 | -
IPS phospholipase C | H2O + inositol-P-ceramide B' (C26) → 1D-myo-inositol 3-phosphate + ceramide-2' (C26) | mitochondrion | - | ISC1 | -
IPS phospholipase C | H2O + inositol-P-ceramide B (C24) → 1D-myo-inositol 3-phosphate + ceramide-2 (C24) | mitochondrion | - | ISC1 | -
IPS phospholipase C | H2O + inositol-P-ceramide B (C26) → 1D-myo-inositol 3-phosphate + ceramide-2 (C26) | mitochondrion | - | ISC1 | -
IPS phospholipase C | H2O + inositol-P-ceramide C (C24) → 1D-myo-inositol 3-phosphate + ceramide-3 (C24) | mitochondrion | - | ISC1 | -
IPS phospholipase C | H2O + inositol-P-ceramide C (C26) → 1D-myo-inositol 3-phosphate + ceramide-3 (C26) | mitochondrion | - | ISC1 | -
IPS phospholipase C | H2O + inositol-P-ceramide D (C24) → 1D-myo-inositol 3-phosphate + ceramide-4 (C24) | mitochondrion | - | ISC1 | -
IPS phospholipase C | H2O + inositol-P-ceramide D (C26) → 1D-myo-inositol 3-phosphate + ceramide-4 (C26) | mitochondrion | - | ISC1 | -
IPS phospholipase C | H2O + mannosylinositol phosphorylceramide A (C24) → ceramide-1 (C24) + mannose-1D-myo-inositol 1-phosphate | mitochondrion | - | ISC1 | -
IPS phospholipase C | H2O + mannosylinositol phosphorylceramide A (C26) → ceramide-1 (C26) + mannose-1D-myo-inositol 1-phosphate | mitochondrion | - | ISC1 | -
IPS phospholipase C | H2O + mannosylinositol phosphorylceramide B' (C24) → ceramide-2' (C24) + mannose-1D-myo-inositol 1-phosphate | mitochondrion | - | ISC1 | -
IPS phospholipase C | H2O + mannosylinositol phosphorylceramide B' (C26) → ceramide-2' (C26) + mannose-1D-myo-inositol 1-phosphate | mitochondrion | - | ISC1 | -
IPS phospholipase C | H2O + mannosylinositol phosphorylceramide B (C24) → ceramide-2 (C24) + mannose-1D-myo-inositol 1-phosphate | mitochondrion | - | ISC1 | -
IPS phospholipase C | H2O + mannosylinositol phosphorylceramide B (C26) → ceramide-2 (C26) + mannose-1D-myo-inositol 1-phosphate | mitochondrion | - | ISC1 | -
IPS phospholipase C | H2O + mannosylinositol phosphorylceramide C (C24) → ceramide-3 (C24) + mannose-1D-myo-inositol 1-phosphate | mitochondrion | - | ISC1 | -
IPS phospholipase C | H2O + mannosylinositol phosphorylceramide C (C26) → ceramide-3 (C26) + mannose-1D-myo-inositol 1-phosphate | mitochondrion | - | ISC1 | -
IPS phospholipase C | H2O + mannosylinositol phosphorylceramide D (C24) → ceramide-4 (C24) + mannose-1D-myo-inositol 1-phosphate | mitochondrion | - | ISC1 | -
IPS phospholipase C | H2O + mannosylinositol phosphorylceramide D (C26) → ceramide-4 (C26) + mannose-1D-myo-inositol 1-phosphate | mitochondrion | - | ISC1 | -
IPS phospholipase C | H2O + inositol phosphomannosylinositol phosphoceramide A (C24) → ceramide-1 (C24) + mannose-(1D-myo-inositol 1-phosphate)2 | mitochondrion | - | ISC1 | -
IPS phospholipase C | H2O + inositol phosphomannosylinositol phosphoceramide A (C26) → ceramide-1 (C26) + mannose-(1D-myo-inositol 1-phosphate)2 | mitochondrion | - | ISC1 | -
IPS phospholipase C | H2O + inositol phosphomannosylinositol phosphoceramide B' (C24) → ceramide-2' (C24) + mannose-(1D-myo-inositol 1-phosphate)2 | mitochondrion | - | ISC1 | -
IPS phospholipase C | H2O + inositol phosphomannosylinositol phosphoceramide B' (C26) → ceramide-2' (C26) + mannose-(1D-myo-inositol 1-phosphate)2 | mitochondrion | - | ISC1 | -
IPS phospholipase C | H2O + inositol phosphomannosylinositol phosphoceramide B (C24) → ceramide-2 (C24) + mannose-(1D-myo-inositol 1-phosphate)2 | mitochondrion | - | ISC1 | -
IPS phospholipase C | H2O + inositol phosphomannosylinositol phosphoceramide B (C26) → ceramide-2 (C26) + mannose-(1D-myo-inositol 1-phosphate)2 | mitochondrion | - | ISC1 | -
IPS phospholipase C | H2O + inositol phosphomannosylinositol phosphoceramide C (C24) → ceramide-3 (C24) + mannose-(1D-myo-inositol 1-phosphate)2 | mitochondrion | - | ISC1 | -
IPS phospholipase C | H2O + inositol phosphomannosylinositol phosphoceramide C (C26) → ceramide-3 (C26) + mannose-(1D-myo-inositol 1-phosphate)2 | mitochondrion | - | ISC1 | -
IPS phospholipase C | H2O + inositol phosphomannosylinositol phosphoceramide D (C24) → ceramide-4 (C24) + mannose-(1D-myo-inositol 1-phosphate)2 | mitochondrion | - | ISC1 | -
IPS phospholipase C | H2O + inositol phosphomannosylinositol phosphoceramide D (C26) → ceramide-4 (C26) + mannose-(1D-myo-inositol 1-phosphate)2 | mitochondrion | - | ISC1 | -
IPS phospholipase C | H2O + inositol-P-ceramide A (C24) → ceramide-1 (C24) + 1D-myo-inositol 1-phosphate | endoplasmic reticulum | - | ISC1 | -
IPS phospholipase C | H2O + inositol-P-ceramide A (C26) → ceramide-1 (C26) + 1D-myo-inositol 1-phosphate | endoplasmic reticulum | - | ISC1 | -
IPS phospholipase C | H2O + inositol-P-ceramide B' (C24) → ceramide-2' (C24) + 1D-myo-inositol 1-phosphate | endoplasmic reticulum | - | ISC1 | -
IPS phospholipase C | H2O + inositol-P-ceramide B' (C26) → ceramide-2' (C26) + 1D-myo-inositol 1-phosphate | endoplasmic reticulum | - | ISC1 | -
IPS phospholipase C | H2O + inositol-P-ceramide B (C24) → ceramide-2 (C24) + 1D-myo-inositol 1-phosphate | endoplasmic reticulum | - | ISC1 | -
IPS phospholipase C | H2O + inositol-P-ceramide B (C26) → ceramide-2 (C26) + 1D-myo-inositol 1-phosphate | endoplasmic reticulum | - | ISC1 | -
IPS phospholipase C | H2O + inositol-P-ceramide C (C24) → ceramide-3 (C24) + 1D-myo-inositol 1-phosphate | endoplasmic reticulum | - | ISC1 | -
IPS phospholipase C | H2O + inositol-P-ceramide C (C26) → ceramide-3 (C26) + 1D-myo-inositol 1-phosphate | endoplasmic reticulum | - | ISC1 | -
IPS phospholipase C | H2O + inositol-P-ceramide D (C24) → ceramide-4 (C24) + 1D-myo-inositol 1-phosphate | endoplasmic reticulum | - | ISC1 | -
IPS phospholipase C | H2O + inositol-P-ceramide D (C26) → ceramide-4 (C26) + 1D-myo-inositol 1-phosphate | endoplasmic reticulum | - | ISC1 | -
L-asparaginase | H2O + L-asparagine → ammonium + L-aspartate | extracellular | - | ASP3-1 | -
L-asparaginase | H2O + L-asparagine → ammonium + L-aspartate | extracellular | - | ASP3-2 | -
L-asparaginase | H2O + L-asparagine → ammonium + L-aspartate | extracellular | - | ASP3-3 | -
L-asparaginase | H2O + L-asparagine → ammonium + L-aspartate | extracellular | - | ASP3-4 | -
L-hydroxyproline reductase (NADP) | 2 H+ + NADPH + 1-pyrroline-3-hydroxy-5-carboxylic acid → NADP(+) + L-proline | cytoplasm | - | PRO3 | -
L-sorbitol dehydrogenase (L-sorbose-producing) | NAD + L-glucitol → H+ + NADH + L-sorbose | cytoplasm | - | SOR1 | -
D-Iditol:NAD+ 2-oxidoreductase | H+ + NADH + L-sorbose → NAD + L-iditol | cytoplasm | - | SOR2 | -
D-Iditol:NAD+ 2-oxidoreductase | NAD + L-iditol → H+ + NADH + L-sorbose | cytoplasm | - | SOR2 | -
L-threonine deaminase | L-threonine → 2-oxobutanoate + ammonium | mitochondrion | - | ILV1 | -
lanosterol synthase | (S)-2,3-epoxysqualene → lanosterol | cytoplasm | - | ERG7 | -
cytochrome P450 lanosterol 14-alpha-demethylase (NADP) | 2 H+ + 3 NADPH + 3 oxygen + lanosterol → formate + 4 H2O + 3 NADP(+) + 4,4-dimethyl-5alpha-cholesta-8,14,24-trien-3beta-ol | cytoplasm | - | ERG11 and NCP1 | -
C-14 sterol reductase | H+ + NADPH + 4,4-dimethyl-5alpha-cholesta-8,14,24-trien-3beta-ol → NADP(+) + 14-demethyllanosterol | cytoplasm | - | ERG24 | -
C-4 sterol methyl oxidase (4,4-dimethylzymosterol) | 3 H+ + 3 NADPH + 3 oxygen + 14-demethyllanosterol → 4 H2O + 3 NADP(+) + 4beta-methylzymosterol-4alpha-carboxylic acid | cytoplasm | - | ERG25 | -
C-3 sterol dehydrogenase (4-methylzymosterol) | NAD + 4beta-methylzymosterol-4alpha-carboxylic acid → H+ + NADH + carbon dioxide + 3-dehydro-4-methylzymosterol | cytoplasm | - | ERG26 | -
C-3 sterol keto reductase (4-methylzymosterol) | H+ + NADPH + 3-dehydro-4-methylzymosterol → NADP(+) + 4alpha-methylzymosterol | cytoplasm | - | ERG27 | -
C-4 methyl sterol oxidase | H+ + NADPH + oxygen + 4alpha-methylzymosterol → H2O + NADP(+) + zymosterol intermediate 1a | cytoplasm | - | ERG25 | -
C-4 methyl sterol oxidase | H+ + NADPH + oxygen + zymosterol intermediate 1a → 2 H2O + NADP(+) + zymosterol intermediate 1b | cytoplasm | - | ERG25 | -
C-4 methyl sterol oxidase | H+ + NADPH + oxygen + zymosterol intermediate 1b → H2O + NADP(+) + zymosterol intermediate 1c | cytoplasm | - | ERG25 | -
lysyl-tRNA synthetase | ATP + L-lysine + tRNA(Lys) → AMP + diphosphate + Lys-tRNA(Lys) | mitochondrion | - | MSK1 | -
MIPC synthase | GDP-alpha-D-mannose + inositol-P-ceramide A (C24) → GDP + mannosylinositol phosphorylceramide A (C24) | Golgi | - | CSG2 and CSH1 | -
MIPC synthase | GDP-alpha-D-mannose + inositol-P-ceramide A (C24) → GDP + mannosylinositol phosphorylceramide A (C24) | Golgi | - | CSG2 and SUR1 | -
MIPC synthase | GDP-alpha-D-mannose + inositol-P-ceramide A (C26) → GDP + mannosylinositol phosphorylceramide A (C26) | Golgi | - | CSG2 and CSH1 | -
MIPC synthase | GDP-alpha-D-mannose + inositol-P-ceramide A (C26) → GDP + mannosylinositol phosphorylceramide A (C26) | Golgi | - | CSG2 and SUR1 | -
MIPC synthase | GDP-alpha-D-mannose + inositol-P-ceramide B' (C24) → GDP + mannosylinositol phosphorylceramide B' (C24) | Golgi | - | CSG2 and CSH1 | -
MIPC synthase | GDP-alpha-D-mannose + inositol-P-ceramide B' (C24) → GDP + mannosylinositol phosphorylceramide B' (C24) | Golgi | - | CSG2 and SUR1 | -
MIPC synthase | GDP-alpha-D-mannose + inositol-P-ceramide B' (C26) → GDP + mannosylinositol phosphorylceramide B' (C26) | Golgi | - | CSG2 and CSH1 | -
MIPC synthase | GDP-alpha-D-mannose + inositol-P-ceramide B' (C26) → GDP + mannosylinositol phosphorylceramide B' (C26) | Golgi | - | CSG2 and SUR1 | -
MIPC synthase | GDP-alpha-D-mannose + inositol-P-ceramide B (C24) → GDP + mannosylinositol phosphorylceramide B (C24) | Golgi | - | CSG2 and CSH1 | -
MIPC synthase | GDP-alpha-D-mannose + inositol-P-ceramide B (C24) → GDP + mannosylinositol phosphorylceramide B (C24) | Golgi | - | CSG2 and SUR1 | -
MIPC synthase | GDP-alpha-D-mannose + inositol-P-ceramide B (C26) → GDP + mannosylinositol phosphorylceramide B (C26) | Golgi | - | CSG2 and CSH1 | -
MIPC synthase | GDP-alpha-D-mannose + inositol-P-ceramide B (C26) → GDP + mannosylinositol phosphorylceramide B (C26) | Golgi | - | CSG2 and SUR1 | -
MIPC synthase | GDP-alpha-D-mannose + inositol-P-ceramide C (C24) → GDP + mannosylinositol phosphorylceramide C (C24) | Golgi | - | CSG2 and CSH1 | -
MIPC synthase | GDP-alpha-D-mannose + inositol-P-ceramide C (C24) → GDP + mannosylinositol phosphorylceramide C (C24) | Golgi | - | CSG2 and SUR1 | -
MIPC synthase | GDP-alpha-D-mannose + inositol-P-ceramide C (C26) → GDP + mannosylinositol phosphorylceramide C (C26) | Golgi | - | CSG2 and CSH1 | -
MIPC synthase | GDP-alpha-D-mannose + inositol-P-ceramide C (C26) → GDP + mannosylinositol phosphorylceramide C (C26) | Golgi | - | CSG2 and SUR1 | -
MIPC synthase | GDP-alpha-D-mannose + inositol-P-ceramide D (C24) → GDP + mannosylinositol phosphorylceramide D (C24) | Golgi | - | CSG2 and CSH1 | -
MIPC synthase | GDP-alpha-D-mannose + inositol-P-ceramide D (C24) → GDP + mannosylinositol phosphorylceramide D (C24) | Golgi | - | CSG2 and SUR1 | -
MIPC synthase | GDP-alpha-D-mannose + inositol-P-ceramide D (C26) → GDP + mannosylinositol phosphorylceramide D (C26) | Golgi | - | CSG2 and CSH1 | -
MIPC synthase | GDP-alpha-D-mannose + inositol-P-ceramide D (C26) → GDP + mannosylinositol phosphorylceramide D (C26) | Golgi | - | CSG2 and SUR1 | -
NAD diphosphatase | NAD + H2O → 2 H+ + AMP + NMN | peroxisome | - | NPY1 | -
NAD kinase | NAD + ATP → H+ + NADP(+) + ADP | cytoplasm | - | YEF1 | -
NAD kinase | NAD + ATP → H+ + NADP(+) + ADP | cytoplasm | - | UTR1 | -
NAD kinase | NAD + ATP → H+ + NADP(+) + ADP | mitochondrion | - | YEF1 | -
NAD kinase | NAD + ATP → H+ + NADP(+) + ADP | mitochondrion | - | UTR1 | -
NAD kinase | NAD + ATP → H+ + NADP(+) + ADP | mitochondrion | - | POS5 | -
NAD nucleosidase nuclear | H2O + NAD → H+ + ADP-ribose + nicotinamide | nucleus | - | SIR2 | -
NAD nucleosidase nuclear | H2O + NAD → H+ + ADP-ribose + nicotinamide | nucleus | - | HST4 | -
NAD nucleosidase nuclear | H2O + NAD → H+ + ADP-ribose + nicotinamide | nucleus | - | HST1 | -
NAD nucleosidase nuclear | H2O + NAD → H+ + ADP-ribose + nicotinamide | nucleus | - | HST3 | -
NAD nucleosidase nuclear | H2O + NAD → H+ + ADP-ribose + nicotinamide | nucleus | - | HST2 | -
NADH kinase | NADH + ATP → H+ + NADPH + ADP | cytoplasm | - | YEF1 | -
NADH kinase | NADH + ATP → H+ + NADPH + ADP | cytoplasm | - | UTR1 | -
NADH kinase mitochondrial | NADH + ATP → H+ + NADPH + ADP | mitochondrion | - | YEF1 | -
NADH kinase mitochondrial | NADH + ATP → H+ + NADPH + ADP | mitochondrion | - | UTR1 | -
NADH kinase mitochondrial | NADH + ATP → H+ + NADPH + ADP | mitochondrion | - | POS5 | -
NADH:ubiquinone oxidoreductase | H+ + NADH + ubiquinone-6 → NAD + ubiquinol-6 | mitochondrion | - | NDI1 | -
NAPRtase | H+ + nicotinate + PRPP → diphosphate + nicotinic acid D-ribonucleotide | mitochondrion | - | NPT1 | -
nicotinamide-nucleotide adenylyltransferase | ATP + H+ + NMN → diphosphate + NAD | nucleus | - | NMA2 | -
nicotinamide-nucleotide adenylyltransferase | ATP + H+ + NMN → diphosphate + NAD | nucleus | - | NMA1 | -
nicotinate-nucleotide diphosphorylase (carboxylating) | 2 H+ + PRPP + quinolinate → carbon dioxide + diphosphate + nicotinic acid D-ribonucleotide | mitochondrion | - | BNA6 | -
nucleoside diphosphatase | H2O + ADP → H+ + phosphate + AMP | cytoplasm | - | YND1 | -
nucleoside diphosphatase | H2O + GDP → H+ + phosphate + GMP | cytoplasm | - | YND1 | -
nucleoside diphosphatase | UDP + H2O → H+ + phosphate + UMP | cytoplasm | - | YND1 | -
nucleoside diphosphatase | H2O + UDP → H+ + phosphate + UMP | Golgi | - | GDA1 | -
nucleoside diphosphate kinase | ATP + GDP → ADP + GTP | cytoplasm | - | YNK1 | -
nucleoside triphosphatase | H2O + GTP → H+ + phosphate + GDP | cytoplasm | - | FUN12 | -
nucleoside triphosphatase | H2O + GTP → H+ + phosphate + GDP | cytoplasm | - | DNM1 | -
nucleoside triphosphatase | H2O + GTP → H+ + phosphate + GDP | cytoplasm | - | YND1 | -
nucleoside-diphosphatase (GDP), Golgi | GDP + H2O → H+ + phosphate + GMP | Golgi | - | GDA1 | -
nucleoside-diphosphate kinase (ATP:UDP) | UDP + ATP → ADP + UTP | cytoplasm | - | YNK1 | -
phenylalanyl-tRNA synthetase | ATP + L-phenylalanine + tRNA(Phe) → AMP + diphosphate + Phe-tRNA(Phe) | mitochondrion | - | MSF1 | -
porphobilinogen synthase | 2 5-aminolevulinate → H+ + 2 H2O + porphobilinogen | cytoplasm | - | HEM2 | -
hydroxymethylbilane synthase | H2O + 4 porphobilinogen → 4 ammonium + preuroporphyrinogen | cytoplasm | - | HEM3 | -
uroporphyrinogen-III synthase | preuroporphyrinogen → H2O + uroporphyrinogen III | cytoplasm | - | HEM4 | -
uroporphyrinogen decarboxylase (uroporphyrinogen III) | 4 H+ + uroporphyrinogen III → 4 carbon dioxide + coproporphyrinogen III | cytoplasm | - | HEM12 | -
coproporphyrinogen oxidase (O2 required) | 2 H+ + oxygen + coproporphyrinogen III → 2 H2O + 2 carbon dioxide + protoporphyrinogen | cytoplasm | - | HEM13 | -
proline oxidase (NAD) | FAD + L-proline → 1-pyrroline-5-carboxylate + FADH2 | mitochondrion | - | PUT1 | -
protoporphyrinogen oxidase | 3 oxygen + 2 protoporphyrinogen → 6 H2O + 2 protoporphyrin | mitochondrion | - | HEM14 | -
ferrochelatase | iron(2+) + protoporphyrin → 2 H+ + ferroheme b | mitochondrion | - | HEM15 | -
Heme O synthase | H2O + ferroheme b + farnesyl diphosphate → diphosphate + heme o | mitochondrion | - | COX10 | -
heme O monooxygenase | NADH + oxygen + heme o → H2O + NAD + heme a | mitochondrion | - | COX15 | -
heme O monooxygenase | NADH + oxygen + heme o → H2O + NAD + heme a | mitochondrion | - | ARH1 and YAH1 | -
Cytochrome c apocytochrome-c-lyase | ferroheme b + Apocytochrome c → Cytochrome c | mitochondrion | - | CYC3 | -
Cytochrome c apocytochrome-c-lyase | Cytochrome c → ferroheme b + Apocytochrome c | mitochondrion | - | CYC3 | -
Cytochrome c apocytochrome-c-lyase | ferroheme b + Apocytochrome c → Cytochrome c | mitochondrion | - | CYT2 | -
Cytochrome c apocytochrome-c-lyase | Cytochrome c → ferroheme b + Apocytochrome c | mitochondrion | - | CYT2 | -
purine-nucleoside phosphorylase | phosphate + nicotinamide ribose → H+ + nicotinamide + alpha-D-ribose 1-phosphate(2-) | cytoplasm | - | URH1 and MEU1 and PNP1 | -
riboflavin kinase | ATP + riboflavin → H+ + ADP + FMN | mitochondrion | - | FMN1 | -
FMN adenylyltransferase | H+ + ATP + FMN → diphosphate + FAD | mitochondrion | - | FAD1 | -
ribonucleotide reductase | ADP + TRX1 → H2O + dADP + TRX1 disulphide | nucleus | - | RNR1 | -
ribonucleotide reductase | ADP + TRX1 → H2O + dADP + TRX1 disulphide | nucleus | - | RNR4 | -
ribonucleotide reductase | ADP + TRX1 → H2O + dADP + TRX1 disulphide | nucleus | - | RNR3 | -
ribonucleotide reductase | ADP + TRX1 → H2O + dADP + TRX1 disulphide | nucleus | - | RNR2 | -
ribonucleotide reductase | TRX1 + CDP → H2O + TRX1 disulphide + dCDP | nucleus | - | RNR1 | -
ribonucleotide reductase | TRX1 + CDP → H2O + TRX1 disulphide + dCDP | nucleus | - | RNR4 | -
ribonucleotide reductase | TRX1 + CDP → H2O + TRX1 disulphide + dCDP | nucleus | - | RNR3 | -
ribonucleotide reductase | TRX1 + CDP → H2O + TRX1 disulphide + dCDP | nucleus | - | RNR2 | -
ribonucleotide reductase | TRX1 + GDP → H2O + TRX1 disulphide + dGDP | nucleus | - | RNR1 | -
ribonucleotide reductase | TRX1 + GDP → H2O + TRX1 disulphide + dGDP | nucleus | - | RNR4 | -
ribonucleotide reductase | TRX1 + GDP → H2O + TRX1 disulphide + dGDP | nucleus | - | RNR3 | -
ribonucleotide reductase | TRX1 + GDP → H2O + TRX1 disulphide + dGDP | nucleus | - | RNR2 | -
ribosylnicotinamide kinase | ATP + nicotinamide ribose → H+ + ADP + NMN | cytoplasm | - | NRK1 | -
nicotinamide-nucleotide adenylyltransferase | H+ + ATP + NMN → NAD + diphosphate | cytoplasm | - | POF1 | -
nicotinamide-nucleotide adenylyltransferase | H+ + ATP + NMN → NAD + diphosphate | cytoplasm | - | NMA1 | -
squalene epoxidase (NAD) | H+ + oxygen + NADH + squalene → H2O + (S)-2,3-epoxysqualene + NAD | endoplasmic reticulum | - | ERG1 | -
squalene epoxidase (NADP) | H+ + NADPH + oxygen + squalene → NADP(+) + H2O + (S)-2,3-epoxysqualene | endoplasmic reticulum | - | ERG1 | -
sucrose hydrolyzing enxyme | H2O + sucrose → D-glucose + D-fructose | extracellular | - | SUC2 | -
thiamin diphosphatase | 2 H2O + TDP → 2 phosphate + H+ + thiamine | extracellular | - | PHO3 | -
thiamin phosphatase | H2O + TMP → phosphate + thiamine | extracellular | - | PHO3 | -
thioredoxin | TRX1 + hydrogen peroxide → 2 H2O + TRX1 disulphide | nucleus | - | TRX2 and DOT5 | -
thioredoxin | TRX1 + hydrogen peroxide → 2 H2O + TRX1 disulphide | nucleus | - | DOT5 and TRX1 | -
threonyl-tRNA synthetase | ATP + L-threonine + tRNA(Thr) → AMP + diphosphate + Thr-tRNA(Thr) | mitochondrion | - | MST1 | -
trans-pentaprenyltranstransferase | isopentenyl diphosphate + pentaprenyl diphosphate → diphosphate + hexaprenyl diphosphate | mitochondrion | - | COQ1 | -
tryptophanyl-tRNA synthetase | ATP + L-tryptophan + tRNA(Trp) → AMP + diphosphate + Trp-tRNA(Trp) | mitochondrion | - | MSW1 | -
tyrosyl-tRNA synthetase | ATP + L-tyrosine + tRNA(Tyr) → AMP + diphosphate + Tyr-tRNA(Tyr) | mitochondrion | - | MSY1 | -
UMP kinase | ATP + UMP → ADP + UDP | nucleus | - | URA6 | -
uridylate kinase (dUMP) | ATP + dUMP → ADP + dUDP | nucleus | - | URA6 | -
xylose reductase | H+ + NADPH + D-xylose → NADP(+) + xylitol | cytoplasm | - | GRE3 | -
5'-nucleotidase (AMP) | H2O + AMP → phosphate + adenosine | cytoplasm | - | - | -
5-formyltetrahydrofolate:10-formyltetrahydrofolate isomerase | H2O + ATP + 5-formyltetrahydrofolic acid → H+ + phosphate + ADP + 10-formyl-THF | cytoplasm | - | FAU1 | -